Escherichia_27 (cgj-tang/MAMBO_MCMC_run): Terpenoid backbone biosynthesis
Organism: an organism or community that the file does not name
13 reactions and 6 genes.
The model file names no subsystems; reactions are grouped by the subsystem or pathway that their identifiers have in BiGG, VMH, KEGG or MetaCyc, so a group may be only a fragment of its pathway.

- NADPH + H+ + 1-Hydroxy-2-methyl-2-butenyl 4-diphosphate -> H2O + NADP + Isopentenyldiphosphate in the cytosol_0. isopentenyl-diphosphate:NAD(P)+ oxidoreductase (EC 1.17.1.2), encoded by kb|g.3210.peg.660.
- Isopentenyldiphosphate <-> DMAPP in the cytosol_0. Isopentenyl-diphosphate delta3-delta2-isomerase (EC 5.3.3.2), encoded by kb|g.3210.peg.3934.
- Isopentenyldiphosphate + DMAPP -> PPi + Geranyldiphosphate in the cytosol_0. Dimethylallyl-diphosphate:isopentenyl-diphosphate (EC 2.5.1.1), encoded by unknown gene.
- Isopentenyldiphosphate + Geranyldiphosphate -> PPi + Farnesyldiphosphate in the cytosol_0. Geranyl-diphosphate:isopentenyl-diphosphate geranyltrans-transferase (EC 2.5.1.10), encoded by unknown gene.
- 3 Isopentenyldiphosphate + Farnesyldiphosphate -> 3 PPi + all-trans-Hexaprenyl diphosphate in the cytosol_0. Hexaprenyl-pyrophosphate-synthase (EC 2.5.1.83), encoded by unknown gene.
- 8 Isopentenyldiphosphate + Farnesyldiphosphate -> 8 PPi + Bactoprenyl diphosphate in the cytosol_0. Undecaprenyl diphosphate synthase (EC 2.5.1.31), encoded by unknown gene.
- NADPH + H+ + 1-Hydroxy-2-methyl-2-butenyl 4-diphosphate -> H2O + NADP + DMAPP in the cytosol_0. dimethyallyl diphosphate:NADP+ oxidoreductase (EC 1.17.1.2), encoded by kb|g.3210.peg.660.
- NADP + 2-C-methyl-D-erythritol4-phosphate <-> NADPH + H+ + 1-deoxy-D-xylulose5-phosphate in the cytosol_0. 1-Deoxy-D-xylulose-5-phosphate isomeroreductase (EC 1.1.1.267), encoded by kb|g.3210.peg.3577.
- NADH + H+ + 1-Hydroxy-2-methyl-2-butenyl 4-diphosphate -> H2O + NAD + Isopentenyldiphosphate in the cytosol_0. 1-hydroxy-2-methyl-2-(E)-butenyl 4-diphosphate reductase (ipdp) (EC 1.17.1.2), encoded by kb|g.3210.peg.660.
- NADH + H+ + 1-Hydroxy-2-methyl-2-butenyl 4-diphosphate -> H2O + NAD + DMAPP in the cytosol_0. 1-hydroxy-2-methyl-2-(E)-butenyl 4-diphosphate reductase (dmpp) (EC 1.17.1.2), encoded by kb|g.3210.peg.660.
- CTP + 2-C-methyl-D-erythritol4-phosphate <-> PPi + 4--cytidine5-diphospho-2-C-methyl-D-erythritol in the cytosol_0. CTP: 2-C-Methyl-D-erythritol 4-phosphate cytidylyltransferase (EC 2.7.7.60), encoded by kb|g.3210.peg.1776.
- ATP + 4--cytidine5-diphospho-2-C-methyl-D-erythritol <-> ADP + 2-phospho-4--cytidine5-diphospho-2-C-methyl-D-erythritol in the cytosol_0. ATP: 4-(Cytidine 5'-diphospho)-2-C-methyl-D-erythritol (EC 2.7.1.148), encoded by kb|g.3210.peg.3446.
- 2-phospho-4--cytidine5-diphospho-2-C-methyl-D-erythritol <-> CMP + 2-C-methyl-D-erythritol2-4-cyclodiphosphate in the cytosol_0. 2-Phospho-4-(cytidine 5'-diphospho)-2-C-methyl-D-erythritol (EC 4.6.1.12), encoded by kb|g.3210.peg.1125.